Path2Models BMID000000142189: Citrate cycle (TCA cycle)
Organism: Candidatus Arthromitus sp. SFB-mouse-Yit
7 reactions and 7 genes.
The model assigns no subsystems; reactions are grouped by the KEGG pathway of their KEGG reaction, so a group may be only a fragment of its pathway. Arrows are two-way because the pipeline did not curate directions.

1. Pyruvate:carbon-dioxide ligase (ADP-forming) (MNXR4112_i), EC 6.4.1.1
   pyruvate + ATP + bicarbonate ⇌ H(+) + oxaloacetate + ADP + phosphate  (intracellular)
   Genes: MOUSESFB_1096 or MOUSESFB_1099

2. succinyl-CoA:enzyme N6-(dihydrolipoyl)lysine S-succinyltransferase (MNXR15076_i), EC 2.3.1.61
   dihydrolipoylprotein + succinyl-CoA(5-) ⇌ CoA + [Dihydrolipoyllysine-residue succinyltransferase] S-succinyldihydrolipoyllysine  (intracellular)
   Genes: MOUSESFB_1258 or MOUSESFB_1259 or MOUSESFB_1260 or MOUSESFB_1261

3. R03316 (MNXR59473_i), EC 1.2.4.2
   [Dihydrolipoyllysine-residue succinyltransferase] S-succinyldihydrolipoyllysine + Thiamine diphosphate ⇌ 3-Carboxy-1-hydroxypropyl-ThPP + Enzyme N6-(lipoyl)lysine  (intracellular)
   Genes: MOUSESFB_1258 or MOUSESFB_1259 or MOUSESFB_1260 or MOUSESFB_1261

4. R00621 (MNXR59171_i), EC 1.2.4.2
   2 H(+) + 2-oxoglutarate + Thiamine diphosphate ⇌ CO(2) + 3-Carboxy-1-hydroxypropyl-ThPP  (intracellular)
   Genes: MOUSESFB_1258 or MOUSESFB_1259 or MOUSESFB_1260 or MOUSESFB_1261

5. 2-oxoglutarate:ferredoxin oxidoreductase (decarboxylating) (MNXR3972_i), EC 1.2.7.3
   2 H(+) + CO(2) + 2 reduced ferredoxin + succinyl-CoA(5-) ⇌ CoA + 2 oxidized ferredoxin + 2-oxoglutarate  (intracellular)
   Genes: MOUSESFB_1258 or MOUSESFB_1259 or MOUSESFB_1260 or MOUSESFB_1261

6. pyruvate:ferredoxin 2-oxidoreductase (CoA-acetylating) (MNXR56605_i), EC 1.2.7.-, 1.2.7.1
   H(+) + CO(2) + reduced ferredoxin + acetyl-CoA(4-) ⇌ CoA + oxidized ferredoxin + pyruvate  (intracellular)
   Genes: MOUSESFB_0521

7. enzyme N6-(dihydrolipoyl)lysine:NAD+ oxidoreductase (MNXR60456_i), EC 1.8.1.4
   H(+) + NADH(2-) + Enzyme N6-(lipoyl)lysine ⇌ dihydrolipoylprotein + NAD(+)  (intracellular)
   Genes: MOUSESFB_1258 or MOUSESFB_1259 or MOUSESFB_1260 or MOUSESFB_1261